Methylglyoxal Metabolism in an organism or community that the file does not name
Subsystem of SRR9220717.asm1 (Gibbons-Lab/2021_microbiome_course_data), a genome-scale metabolic model of an organism or community that the file does not name. It holds 8 reactions and 17 genes.
The model file names no subsystems; reactions are grouped by the subsystem or pathway that their identifiers have in BiGG, VMH, KEGG or MetaCyc, so a group may be only a fragment of its pathway.

1. Aminoacetone:oxygen oxidoreductase(deaminating)(flavin-containing), EC 1.4.3.21, 1.4.3.4, 1.4.3.6
   Aminoacetone + H2O + O2 → Hydrogen peroxide + Methylglyoxal + Ammonium  (cytosol)

2. Aldose reductase (methylglyoxal), EC 1.1.1.-
   H+ + Methylglyoxal + NADPH → Acetol cytosol + NADP+  (cytosol)
   Genes: k141_118_16 or k141_127_72 or k141_141_166 or k141_172_11 or k141_194_28 or k141_195_7 or k141_215_169 or k141_215_8 or k141_36_5 or k141_64_20

3. Glyoxalase III, EC 4.2.1.130
   H2O + Methylglyoxal → H+ + D-Lactate  (cytosol)
   Genes: k141_215_351

4. D-Lactaldehyde:NAD+ 1-oxidoreductase, EC 1.1.1.78, 1.1.1.79
   H+ + Methylglyoxal + NADH → D-Lactaldehyde + NAD+  (cytosol)
   Genes: k141_141_166 or k141_172_116 or k141_195_7

5. Lacaldehyde reductase (R-propane-1,2-diol forming), EC 1.1.1.77
   H+ + D-Lactaldehyde + NADH ⇌ (R)-Propane-1,2-diol + NAD+  (cytosol)
   Genes: k141_141_199 or k141_195_7

6. Lactoylglutathione lyase, EC 4.4.1.5
   Reduced glutathione + Methylglyoxal → (R)-S-Lactoylglutathione  (cytosol)
   Genes: k141_193_210 or k141_215_351 or k141_215_41

7. Hydroxyacylglutathione hydrolase, EC 3.1.2.6
   H2O + (R)-S-Lactoylglutathione → Reduced glutathione + H+ + D-Lactate  (cytosol)
   Genes: k141_194_23 or k141_215_351

8. Methylglyoxal synthase, EC 4.2.3.3
   Dihydroxyacetone phosphate → Methylglyoxal + Phosphate  (cytosol)
   Genes: k141_142_104 (can also be spontaneous)